Path2Models BMID000000140391: Fatty acid biosynthesis
Organism: Hippea maritima (strain ATCC 700847 / DSM 10411 / MH2)
44 reactions and 11 genes.
The model assigns no subsystems; reactions are grouped by the KEGG pathway of their KEGG reaction, so a group may be only a fragment of its pathway. Arrows are two-way because the pipeline did not curate directions.

1. Hexadecanoyl-[acyl-carrier protein]:malonyl-CoA C-acyltransferase(decarboxylating, oxoacyl- and enoyl-reducing) (MNXR1835_i), EC 1.3.1.9, 2.3.1.86
   H(+) + NADH(2-) + trans-Hexadec-2-enoyl-[acp] <-> NAD(+) + palmitoyl-[acyl-carrier protein]  (intracellular)
   Genes: Hipma_1214
   KEGG R04969

2. R07762 (MNXR36453_i), EC 2.3.1.179, 2.3.1.199, 2.3.1.41
   CO(2) + 3-Oxostearoyl-[acp] + holo-[acyl-carrier protein] <-> carboxyacetyl-[acyl-carrier protein] + palmitoyl-[acyl-carrier protein]  (intracellular)
   Genes: Hipma_1210
   KEGG R07762

3. Hexadecanoyl-[acyl-carrier protein:malonyl-CoA C-acyltransferase(decarboxylating, oxoacyl- and enoyl-reducing and thioester-hydrolysing) (MNXR1836_i), EC 1.3.1.10, 2.3.1.85
   H(+) + trans-Hexadec-2-enoyl-[acp] + NADPH <-> NADP(+) + palmitoyl-[acyl-carrier protein]  (intracellular)
   Genes: Hipma_1214
   KEGG R04970

4. R07763 (MNXR192_i), EC 1.1.1.100
   H(+) + 3-Oxostearoyl-[acp] + NADPH <-> 3-Hydroxyoctadecanoyl-[acp] + NADP(+)  (intracellular)
   Genes: Hipma_1212 or Hipma_1646
   KEGG R07763

5. R07764 (MNXR148_i), EC 4.2.1.134
   H2O + (2E)-Octadecenoyl-[acp] <-> 3-Hydroxyoctadecanoyl-[acp]  (intracellular)
   Genes: Hipma_1294
   KEGG R07764

6. (3R)-3-Hydroxypalmitoyl-[acyl-carrier-protein]:NADP+ oxidoreductase (MNXR190_i), EC 1.1.1.100, 2.3.1.85, 2.3.1.86
   H(+) + 3-oxopalmitoyl-[acyl-carrier protein] + NADPH <-> (3R)-3-Hydroxypalmitoyl-[acyl-carrier protein] + NADP(+)  (intracellular)
   Genes: Hipma_1212 or Hipma_1646
   KEGG R04543

7. (3R)-3-Hydroxypalmitoyl-[acyl-carrier-protein] hydro-lyase (MNXR146_i), EC 2.3.1.85, 2.3.1.86, 4.2.1.59, 4.2.1.61
   H2O + trans-Hexadec-2-enoyl-[acp] <-> (3R)-3-Hydroxypalmitoyl-[acyl-carrier protein]  (intracellular)
   Genes: Hipma_1294
   KEGG R04544

8. (3R)-3-Hydroxytetradecanoyl-[acyl-carrier-protein]:NADP+ oxidoreductase (MNXR188_i), EC 1.1.1.100, 2.3.1.85, 2.3.1.86
   H(+) + 3-Oxotetradecanoyl-[acp] + NADPH <-> (3R)-3-Hydroxytetradecanoyl-[acyl-carrier protein] + NADP(+)  (intracellular)
   Genes: Hipma_1212 or Hipma_1646
   KEGG R04566

9. (3R)-3-Hydroxypalmitoyl-[acyl-carrier-protein] hydro-lyase (MNXR144_i), EC 2.3.1.85, 2.3.1.86, 4.2.1.59, 4.2.1.61
   H2O + trans-Tetradec-2-enoyl-[acp] <-> (3R)-3-Hydroxytetradecanoyl-[acyl-carrier protein]  (intracellular)
   Genes: Hipma_1294
   KEGG R04568

10. (3R)-3-Hydroxydodecanoyl-[acyl-carrier-protein]:NADP+ oxidoreductase (MNXR186_i), EC 1.1.1.100, 2.3.1.85, 2.3.1.86
   H(+) + 3-Oxododecanoyl-[acp] + NADPH <-> (R)-3-Hydroxydodecanoyl-[acp] + NADP(+)  (intracellular)
   Genes: Hipma_1212 or Hipma_1646
   KEGG R04964

11. (3R)-3-Hydroxybutanoyl-[acyl-carrier-protein] hydro-lyase (MNXR142_i), EC 2.3.1.85, 2.3.1.86, 4.2.1.58, 4.2.1.59, 4.2.1.60, 4.2.1.61
   H2O + trans-Dodec-2-enoyl-[acp] <-> (R)-3-Hydroxydodecanoyl-[acp]  (intracellular)
   Genes: Hipma_1294
   KEGG R04965

12. (3R)-3-Hydroxydecanoyl-[acyl-carrier-protein]:NADP+ oxidoreductase (MNXR185_i), EC 1.1.1.100, 2.3.1.85, 2.3.1.86
   H(+) + 3-Oxodecanoyl-[acp] + NADPH <-> (3R)-3-Hydroxydecanoyl-[acyl-carrier protein] + NADP(+)  (intracellular)
   Genes: Hipma_1212 or Hipma_1646
   KEGG R04534

13. (3R)-3-Hydroxybutanoyl-[acyl-carrier-protein] hydro-lyase (MNXR141_i), EC 2.3.1.85, 2.3.1.86, 4.2.1.58, 4.2.1.59, 4.2.1.60, 4.2.1.61
   H2O + trans-Dec-2-enoyl-[acp] <-> (3R)-3-Hydroxydecanoyl-[acyl-carrier protein]  (intracellular)
   Genes: Hipma_1294
   KEGG R04535

14. (3R)-3-Hydroxyoctanoyl-[acyl-carrier-protein]:NADP+ oxidoreductase (MNXR196_i), EC 1.1.1.100, 2.3.1.85, 2.3.1.86
   H(+) + 3-Oxooctanoyl-[acp] + NADPH <-> (3R)-3-Hydroxyoctanoyl-[acyl-carrier protein] + NADP(+)  (intracellular)
   Genes: Hipma_1212 or Hipma_1646
   KEGG R04536

15. (3R)-3-Hydroxybutanoyl-[acyl-carrier-protein] hydro-lyase (MNXR152_i), EC 2.3.1.85, 2.3.1.86, 4.2.1.58, 4.2.1.59, 4.2.1.61
   H2O + trans-Oct-2-enoyl-[acp] <-> (3R)-3-Hydroxyoctanoyl-[acyl-carrier protein]  (intracellular)
   Genes: Hipma_1294
   KEGG R04537

16. (3R)-3-Hydroxyhexanoyl-[acyl-carrier-protein]:NADP+ oxidoreductase (MNXR195_i), EC 1.1.1.100, 2.3.1.85, 2.3.1.86
   H(+) + 3-Oxohexanoyl-[acp] + NADPH <-> (R)-3-Hydroxyhexanoyl-[acp] + NADP(+)  (intracellular)
   Genes: Hipma_1212 or Hipma_1646
   KEGG R04953

17. (3R)-3-Hydroxybutanoyl-[acyl-carrier-protein] hydro-lyase (MNXR151_i), EC 2.3.1.85, 2.3.1.86, 4.2.1.58, 4.2.1.59
   H2O + trans-Hex-2-enoyl-[acp] <-> (R)-3-Hydroxyhexanoyl-[acp]  (intracellular)
   Genes: Hipma_1294
   KEGG R04954

18. (3R)-3-Hydroxybutanoyl-[acyl-carrier protein]:NADP+ oxidoreductase (MNXR15709_i), EC 1.1.1.100, 2.3.1.85, 2.3.1.86
   H(+) + acetoacetyl-[acyl-carrier protein] + NADPH <-> NADP(+) + (3R)-3-Hydroxybutanoyl-[acyl-carrier protein]  (intracellular)
   Genes: Hipma_1212 or Hipma_1646
   KEGG R04533

19. (3R)-3-Hydroxybutanoyl-[acyl-carrier-protein] hydro-lyase (MNXR7646_i), EC 4.2.1.58, 4.2.1.59
   H2O + But-2-enoyl-[acyl-carrier protein] <-> (3R)-3-Hydroxybutanoyl-[acyl-carrier protein]  (intracellular)
   Genes: Hipma_1294
   KEGG R04428

20. Tetradecanoyl-[acyl-carrier protein]:malonyl-CoA C-acyltransferase(decarboxylating, oxoacyl- and enoyl-reducing and thioester-hydrolysing) (MNXR1832_i), EC 1.3.1.10, 2.3.1.85
   H(+) + trans-Tetradec-2-enoyl-[acp] + NADPH <-> NADP(+) + myristoyl-[acyl-carrier protein]  (intracellular)
   Genes: Hipma_1214
   KEGG R04967

21. Tetradecanoyl-[acyl-carrier protein]:malonyl-CoA C-acyltransferase(decarboxylating, oxoacyl- and enoyl-reducing) (MNXR1831_i), EC 1.3.1.9, 2.3.1.86
   H(+) + NADH(2-) + trans-Tetradec-2-enoyl-[acp] <-> myristoyl-[acyl-carrier protein] + NAD(+)  (intracellular)
   Genes: Hipma_1214
   KEGG R04966

22. Tetradecanoyl-[acyl-carrier protein]:malonyl-[acyl-carrier-protein] C-acyltransferase (decarboxylating) (MNXR36129_i), EC 2.3.1.179, 2.3.1.180, 2.3.1.41, 2.3.1.85, 2.3.1.86
   CO(2) + 3-oxopalmitoyl-[acyl-carrier protein] + holo-[acyl-carrier protein] <-> carboxyacetyl-[acyl-carrier protein] + myristoyl-[acyl-carrier protein]  (intracellular)
   Genes: Hipma_1210
   KEGG R04968

23. Acyl-[acyl-carrier-protein]:malonyl-[acyl-carrier-protein] C-acyltransferase (decarboxylating) (MNXR36022_i), EC 2.3.1.179, 2.3.1.180, 2.3.1.41, 2.3.1.85, 2.3.1.86
   acetyl-[acyl-carrier protein] + carboxyacetyl-[acyl-carrier protein] <-> acetoacetyl-[acyl-carrier protein] + CO(2) + holo-[acyl-carrier protein]  (intracellular)
   Genes: Hipma_1215 or Hipma_1210
   KEGG R04355

24. acetyl-CoA:[acyl-carrier-protein] S-acetyltransferase (MNXR35617_i), EC 2.3.1.179, 2.3.1.180, 2.3.1.38, 2.3.1.41, 2.3.1.85, 2.3.1.86
   CoA + acetyl-[acyl-carrier protein] <-> acetyl-CoA(4-) + holo-[acyl-carrier protein]  (intracellular)
   Genes: Hipma_1215
   KEGG R01624

25. dodecanoyl-[acyl-carrier-protein]:malonyl-[acyl-carrier-protein] C-acyltransferase (decarboxylating) (MNXR54913_i), EC 2.3.1.179, 2.3.1.180, 2.3.1.41, 2.3.1.85, 2.3.1.86
   CO(2) + 3-Oxotetradecanoyl-[acp] + holo-[acyl-carrier protein] <-> carboxyacetyl-[acyl-carrier protein] + a dodecanoyl-[acp]  (intracellular)
   Genes: Hipma_1210
   KEGG R04726

26. Dodecanoyl-[acyl-carrier protein]:malonyl-CoA C-acyltransferase(decarboxylating, oxoacyl- and enoyl-reducing) (MNXR55308_i), EC 1.3.1.9, 2.3.1.86
   H(+) + NADH(2-) + trans-Dodec-2-enoyl-[acp] <-> a dodecanoyl-[acp] + NAD(+)  (intracellular)
   Genes: Hipma_1214
   KEGG R04724

27. Dodecanoyl-[acyl-carrier protein]: malonyl-CoA C-acyltransferase(decarboxylating, oxoacyl- and enoyl-reducing and thioester-hydrolysing) (MNXR55309_i), EC 1.3.1.10, 2.3.1.85
   H(+) + trans-Dodec-2-enoyl-[acp] + NADPH <-> NADP(+) + a dodecanoyl-[acp]  (intracellular)
   Genes: Hipma_1214
   KEGG R04725

28. Dodecanoyl-[acyl-carrier-protein] hydrolase (MNXR36855_i), EC 3.1.2.14, 3.1.2.21
   H2O + a dodecanoyl-[acp] <-> H(+) + laurate + holo-[acyl-carrier protein]  (intracellular)
   KEGG R04014

29. Decanoyl-[acyl-carrier protein]:malonyl-[acyl-carrier-protein] C-acyltransferase (decarboxylating) (MNXR36128_i), EC 2.3.1.179, 2.3.1.180, 2.3.1.41, 2.3.1.85, 2.3.1.86
   CO(2) + 3-Oxododecanoyl-[acp] + holo-[acyl-carrier protein] <-> decanoyl-[acyl-carrier protein] + carboxyacetyl-[acyl-carrier protein]  (intracellular)
   Genes: Hipma_1210
   KEGG R04963

30. Decanoyl-[acyl-carrier protein]:malonyl-CoA C-acyltransferase(decarboxylating, oxoacyl- and enoyl-reducing) (MNXR1825_i), EC 1.3.1.9, 2.3.1.86
   H(+) + NADH(2-) + trans-Dec-2-enoyl-[acp] <-> decanoyl-[acyl-carrier protein] + NAD(+)  (intracellular)
   Genes: Hipma_1214
   KEGG R04961

31. Decanoyl-[acyl-carrier protein]:malonyl-CoA C-acyltransferase(decarboxylating, oxoacyl- and enoyl-reducing and thioester-hydrolysing) (MNXR1826_i), EC 1.3.1.10, 2.3.1.85
   H(+) + trans-Dec-2-enoyl-[acp] + NADPH <-> decanoyl-[acyl-carrier protein] + NADP(+)  (intracellular)
   Genes: Hipma_1214
   KEGG R04962

32. Octanoyl-[acyl-carrier protein]:malonyl-CoA C-acyltransferase(decarboxylating, oxoacyl- and enoyl-reducing and thioester-hydrolysing) (MNXR1848_i), EC 1.3.1.10, 2.3.1.85
   H(+) + trans-Oct-2-enoyl-[acp] + NADPH <-> NADP(+) + octanoyl-[acyl-carrier protein]  (intracellular)
   Genes: Hipma_1214
   KEGG R04959

33. Hexanoyl-[acyl-carrier protein]:oxoacyl- and enoyl-reducing and thioester-hydrolysing) (MNXR1846_i), EC 1.3.1.10, 2.3.1.85
   H(+) + trans-Hex-2-enoyl-[acp] + NADPH <-> Hexanoyl-[acp] + NADP(+)  (intracellular)
   Genes: Hipma_1214
   KEGG R04956

34. Hexanoyl-[acyl-carrier protein]:malonyl-CoA C-acyltransferase(decarboxylating, oxoacyl- and enoyl-reducing) (MNXR1845_i), EC 1.3.1.9, 2.3.1.86
   H(+) + NADH(2-) + trans-Hex-2-enoyl-[acp] <-> Hexanoyl-[acp] + NAD(+)  (intracellular)
   Genes: Hipma_1214
   KEGG R04955

35. hexanoyl-[acyl-carrier protein]:malonyl-[acyl-carrier-protein] C-acyltransferase (decarboxylating) (MNXR36126_i), EC 2.3.1.179, 2.3.1.180, 2.3.1.41, 2.3.1.85, 2.3.1.86
   CO(2) + 3-Oxooctanoyl-[acp] + holo-[acyl-carrier protein] <-> carboxyacetyl-[acyl-carrier protein] + Hexanoyl-[acp]  (intracellular)
   Genes: Hipma_1210
   KEGG R04957

36. Octanoyl-[acyl-carrier protein]:malonyl-[acyl-carrier-protein] C-acyltransferase (decarboxylating) (MNXR36127_i), EC 2.3.1.179, 2.3.1.180, 2.3.1.41, 2.3.1.85, 2.3.1.86
   CO(2) + 3-Oxodecanoyl-[acp] + holo-[acyl-carrier protein] <-> carboxyacetyl-[acyl-carrier protein] + octanoyl-[acyl-carrier protein]  (intracellular)
   Genes: Hipma_1210
   KEGG R04960

37. butyryl-[acyl-carrier protein]:malonyl-[acyl-carrier-protein] C-acyltransferase (decarboxylating) (MNXR36125_i), EC 2.3.1.179, 2.3.1.180, 2.3.1.41, 2.3.1.85, 2.3.1.86
   CO(2) + 3-Oxohexanoyl-[acp] + holo-[acyl-carrier protein] <-> carboxyacetyl-[acyl-carrier protein] + Butyryl-[acp]  (intracellular)
   Genes: Hipma_1210
   KEGG R04952

38. Butyryl-[acyl-carrier protein]:malonyl-CoA C-acyltransferase(decarboxylating, oxoacyl- and enoyl-reducing) (MNXR1843_i), EC 1.3.1.9, 2.3.1.86
   H(+) + NADH(2-) + But-2-enoyl-[acyl-carrier protein] <-> Butyryl-[acp] + NAD(+)  (intracellular)
   Genes: Hipma_1214
   KEGG R04429

39. Butyryl-[acyl-carrier protein]:malonyl-CoA C-acyltransferase(decarboxylating, oxoacyl- and enoyl-reducing and thioester-hydrolysing) (MNXR1844_i), EC 1.3.1.10
   H(+) + But-2-enoyl-[acyl-carrier protein] + NADPH <-> Butyryl-[acp] + NADP(+)  (intracellular)
   Genes: Hipma_1214
   KEGG R04430

40. Octanoyl-[acyl-carrier protein]:malonyl-CoA C-acyltransferase(decarboxylating, oxoacyl- and enoyl-reducing) (MNXR1847_i), EC 1.3.1.9, 2.3.1.86
   H(+) + NADH(2-) + trans-Oct-2-enoyl-[acp] <-> NAD(+) + octanoyl-[acyl-carrier protein]  (intracellular)
   Genes: Hipma_1214
   KEGG R04958

41. R07765 (MNXR1839_i), EC 1.3.1.93
   H(+) + NADH(2-) + (2E)-Octadecenoyl-[acp] <-> Octadecanoyl-[acyl-carrier protein] + NAD(+)  (intracellular)
   Genes: Hipma_1214
   KEGG R07765

42. Malonyl-CoA:[acyl-carrier-protein] S-malonyltransferase (MNXR35619_i), EC 2.3.1.0, 2.3.1.39, 2.3.1.85, 2.3.1.86
   CoA + carboxyacetyl-[acyl-carrier protein] <-> malonyl-CoA(5-) + holo-[acyl-carrier protein]  (intracellular)
   Genes: Hipma_1213
   KEGG R01626

43. Acetyl-CoA:carbon-dioxide ligase (ADP-forming) (MNXR358_i), EC 6.4.1.2
   H(+) + malonyl-CoA(5-) + ADP + phosphate <-> acetyl-CoA(4-) + ATP + bicarbonate  (intracellular)
   Genes: Hipma_0031 or Hipma_0518 or Hipma_0704 or Hipma_0822
   KEGG R00742

44. Palmitate:CoA ligase (AMP-forming) (MNXR2003_i), EC 6.2.1.12, 6.2.1.3
   diphosphate(3-) + AMP + palmitoyl-CoA <-> palmitate + CoA + ATP  (intracellular)
   KEGG R01280

Genes: Hipma_1214, Hipma_1294, Hipma_1210, Hipma_1212, Hipma_1646, Hipma_1215, Hipma_1213, Hipma_0031, Hipma_0518, Hipma_0704, Hipma_0822